Flagellar assembly - Serratia sp. MYb239
KEGG pathway serm02040
Organism: Serratia sp. MYb239 (Prokaryotes > Bacteria > Enterobacteria > Serratia)
Projected from a reference pathway through KEGG orthologs, so not all of it need apply to this organism.
Class: Cellular Processes > Cell motility

## Genes
  CLM71_14030: flagellar hook-basal body complex protein FliE [K02408]
  CLM71_14035: flagellar M-ring protein FliF [K02409]
  CLM71_14040: flagellar motor switch protein FliG [K02410]
  CLM71_14045: flagellar assembly protein FliH [K02411]
  fliI (CLM71_14050): flagellum-specific ATP synthase FliI [K02412; EC 7.4.2.8]
  fliJ (CLM71_14055): flagellar biosynthesis chaperone FliJ [K02413]
  CLM71_14060: hypothetical protein [K02414]
  CLM71_14065: flagellar basal body-associated protein FliL [K02415]
  CLM71_14070: flagellar motor switch protein FliM [K02416]
  CLM71_14075: flagellar motor switch protein FliN [K02417]
  fliO (CLM71_14080): flagellar biosynthetic protein FliO [K02418]
  fliP (CLM71_14085): flagellar biosynthetic protein FliP [K02419]
  fliQ (CLM71_14090): flagellar biosynthetic protein FliQ [K02420]
  fliR (CLM71_14095): flagellar biosynthetic protein FliR [K02421]
  CLM71_14180: flagellar protein FlhE [K03516]
  flhA (CLM71_14185): flagellar biosynthesis protein FlhA [K02400]
  flhB (CLM71_14190): flagellar biosynthesis protein FlhB [K02401]
  CLM71_14155: flagellar biosynthesis protein FlgA [K02386]
  CLM71_14150: flagellar basal body rod protein FlgB [K02387]
  flgC (CLM71_14145): flagellar basal body rod protein FlgC [K02388]
  CLM71_14140: flagellar hook assembly protein FlgD [K02389]
  flgE (CLM71_14135): flagellar hook protein FlgE [K02390]
  flgF (CLM71_14130): flagellar biosynthesis protein FlgF [K02391]
  flgG (CLM71_14125): flagellar basal-body rod protein FlgG [K02392]
  CLM71_14120: flagellar basal body L-ring protein FlgH [K02393]
  flgI (CLM71_14115): flagellar biosynthesis protein FlgA [K02394]
  flgJ (CLM71_14110): flagellar assembly peptidoglycan hydrolase FlgJ [K02395]
  CLM71_14105: flagellar hook-associated protein FlgK [K02396]
  flgL (CLM71_14100): flagellar hook-filament junction protein FlgL [K02397]
  CLM71_13990: flagellin FliC [K02406]
  CLM71_13995: flagellar filament capping protein FliD [K02407]
  fliS (CLM71_14000): flagellar protein FliS [K02422]
  CLM71_14005: flagella biosynthesis regulatory protein FliT [K02423]
  motA (CLM71_14240): flagellar motor stator protein MotA [K02556]
  CLM71_14235: motility protein MotB [K02557]
  CLM71_14160: anti-sigma-28 factor FlgM [K02398]
  CLM71_14165: flagellar biosynthesis protein FlgN [K02399]
  CLM71_13970: cystine ABC transporter substrate-binding protein [K02424]
  CLM71_13980: flagellar regulatory protein FliZ [K02425]
  CLM71_20665: RNA polymerase sigma factor RpoD [K03086]
  CLM71_14250: flagellar transcriptional regulator FlhD [K02403]
  CLM71_14245: flagellar transcriptional regulator FlhC [K02402]
  CLM71_21115: RNA polymerase factor sigma-54 [K03092]
  fliA (CLM71_13985): RNA polymerase sigma factor FliA [K02405]
